AGORA2 Staphylococcus aureus subsp aureus 21310: Citric acid cycle
Organism: Staphylococcus aureus subsp aureus 21310
20 reactions and 21 genes.

1. aconitase (half-reaction A, Citrate hydro-lyase) (ACONTa), EC 4.2.1.3
   Citrate <=> cis-Aconitate + H2O  (cytosol)
   Genes: SA21310_RS16275 and unknown gene

2. aconitase (half-reaction B, Isocitrate hydro-lyase) (ACONTb), EC 4.2.1.3
   cis-Aconitate + H2O <=> Isocitrate  (cytosol)
   Genes: SA21310_RS16275 and unknown gene

3. isocitrate dehydrogenase NAD irreversible (ICDHxi)
   Isocitrate + NAD+ => 2-Oxoglutarate + CO2 + NADH  (cytosol)

4. 2-oxoglutarate synthase (rev) (OOR2r), EC 1.2.7.3
   CO2 + Reduced ferredoxin + Succinyl-CoA <=> 2-Oxoglutarate + CoA + Oxidized ferredoxin + H+  (cytosol)
   Genes: 904760.3.33_14.peg

5. 2-oxoglutarate dehydrogenase (r0163c), EC 1.2.4.2
   2-Oxoglutarate + H+ + Thiamine diphosphate => 3-Carboxy-1-hydroxypropyl-ThPP + CO2  (cytosol)
   Genes: 904760.3.2363_11.peg or 904760.3.2364_12.peg

6. 3-Carboxy-1-hydroxypropyl-ThPP:lipoamide (3CARLPDH), EC 1.2.4.2
   3-Carboxy-1-hydroxypropyl-ThPP + lipoamide <=> S-Succinyldihydrolipoamide + Thiamine diphosphate  (cytosol)
   Genes: 904760.3.2363_11.peg or 904760.3.2364_12.peg

7. Isocitrate Dehydrogenase (NADP) (ICDHy), EC 1.1.1.42
   Isocitrate + NADP+ => 2-Oxoglutarate + CO2 + NADPH  (cytosol)
   Genes: 904760.3.2028_7.peg

8. Oxaloacetate synthase, reversible (OAASr), EC 2.3.3.1, 2.3.3.3, 4.1.3.7
   Citrate + CoA + H+ <=> Acetyl-CoA + H2O + Oxaloacetate  (cytosol)
   Genes: 904760.3.2029.peg

9. Malate Dehydrogenase (MDH), EC 1.1.1.299, 1.1.1.37
   L-malate + NAD+ <=> H+ + NADH + Oxaloacetate  (cytosol)
   Genes: 904760.3.1666_38.peg or 904760.3.397_38.peg

10. phosphoenolpyruvate carboxykinase (PPCK), EC 4.1.1.49
   ATP + Oxaloacetate => ADP + CO2 + Phosphoenolpyruvate  (cytosol)
   Genes: 904760.3.1509_20.peg

11. succinate dehyrdogenase (SUCD4), EC 1.3.99.1
   FADH2 + Ubiquinone-8 <=> FAD + Ubiquinol-8  (cytosol)
   Genes: (SA21310_RS10190 and SA21310_RS10185) or SA21310_RS10180

12. fumarate reductase (FRD7), EC 1.3.99.1
   Fumarate + Ubiquinol-8 => Ubiquinone-8 + Succinate  (cytosol)

13. succinate dehydrogenase (SUCD1), EC 1.3.5.2
   FAD + Succinate <=> FADH2 + Fumarate  (cytosol)
   Genes: SA21310_RS10185 and SA21310_RS10180 and SA21310_RS10190

14. Fumarase (FUM), EC 4.2.1.2
   Fumarate + H2O <=> L-malate  (cytosol)
   Genes: 904760.3.1923_36.peg

15. (S)-Malate:FAD oxidoreductase, irreversible (MALFADOi)
   FAD + L-malate => FADH2 + Oxaloacetate  (cytosol)
   Genes: SA21310_RS15400 or SA21310_RS12585

16. malic enzyme (NAD) (ME1), EC 1.1.1.38
   L-malate + NAD+ => CO2 + NADH + Pyruvate  (cytosol)
   Genes: SA21310_RS08280

17. succinate dehydrogenase (irreversible) (SUCDi), EC 1.3.5.2
   Ubiquinone-8 + Succinate => Fumarate + Ubiquinol-8  (cytosol)
   Genes: 904760.3.1200_32.peg or 904760.3.1201_27.peg or 904760.3.1202_28.peg

18. succinate dehydrogenase (irreversible) (menaquinone8) (SUCDimq)
   Menaquinone 8 + Succinate => Fumarate + Menaquinol 8  (cytosol)
   Genes: 904760.3.1200_32.peg or 904760.3.1201_27.peg or 904760.3.1202_28.peg

19. succinyl-CoA synthetase (ADP-forming) (SUCOAS), EC 6.2.1.5
   ATP + CoA + Succinate <=> ADP + phosphate + Succinyl-CoA  (cytosol)
   Genes: 904760.3.78_20.peg or 904760.3.79_21.peg

20. succinyl-CoA:enzyme N6-(dihydrolipoyl)lysine S-succinyltransferase, irreversible (r0556ci)
   dihydrolipoamide + Succinyl-CoA => S-Succinyldihydrolipoamide + CoA  (cytosol)
   Genes: 904760.3.2363_11.peg or 904760.3.2364_12.peg

Genes: 904760.3.2363_11.peg, 904760.3.2364_12.peg, SA21310_RS16275, 904760.3.1923_36.peg, 904760.3.2028_7.peg, SA21310_RS15400, SA21310_RS12585, 904760.3.1666_38.peg, 904760.3.397_38.peg, SA21310_RS08280, 904760.3.2029.peg, 904760.3.33_14.peg, 904760.3.1509_20.peg, SA21310_RS10185, SA21310_RS10180, SA21310_RS10190, 904760.3.1200_32.peg, 904760.3.1201_27.peg, 904760.3.1202_28.peg, 904760.3.78_20.peg, 904760.3.79_21.peg